# beta-Alanine metabolism - Thermotoga sp. 2812B
KEGG pathway thq00410
Organism: Thermotoga sp. 2812B (Prokaryotes > Bacteria > Thermotogota > Thermotoga)
The steps and any description are KEGG's general ones. This genome's genes are matched to them by orthology.
Class: Metabolism > Metabolism of other amino acids

## Reactions
  beta-Alanine => Pantothenate. ATP + (R)-Pantoate + beta-Alanine <=> AMP + Diphosphate + Pantothenate (R02473, EC 6.3.2.1). Catalysed by pantoate--beta-alanine ligase: panC (T2812B_08605).
  L-Aspartate => beta-Alanine. L-Aspartate <=> beta-Alanine + CO2 (R00489, EC 4.1.1.11). Catalysed by aspartate 1-decarboxylase: T2812B_09225.
